One subsystem of AGORA2 Escherichia coli KTE198, a genome-scale metabolic model of Escherichia coli KTE198, version 2.01: 18 reactions and 27 genes.

reaction | equation | compartment | EC | gene rule | PMID
5-Hydroxy-L-Tryptophan Decarboxy-Lyase | 5-hydroxy-L-tryptophan + H+ => CO2 + Serotonin | cytosol | 4.1.1.28 | WP_001005586.1 or A157_RS13970 | -
5-Hydroxykynurenamine Decarboxy-Lyase | 5-hydroxykynurenine + H+ => 5-Hydroxykynurenamine + CO2 | cytosol | 4.1.1.28 | WP_001005586.1 or A157_RS13970 | -
Acetyl Coenzyme A C-Acetyltransferase | 2 Acetyl-CoA <=> Acetoacetyl-CoA + CoA | cytosol | 2.3.1.9 | (WP_000531952.1 or A157_RS22945 or A157_RS22360 or A157_RS14510 or WP_000438725.1) or (A157_RS19905 or WP_000786547.1 or WP_000656030.1 or A157_RS22945 or A157_RS14510 or A157_RS22360) | -
anthranilate synthase | chorismate + L-glutamine => anthranilate + L-glutamate + H+ + Pyruvate | cytosol | 4.1.3.27 | 1181744.3.1926_1.peg | -
anthranilate phosphoribosyltransferase | anthranilate + 5-Phospho-alpha-D-ribose 1-diphosphate => Diphosphate + N-(5-Phospho-D-ribosyl)anthranilate | cytosol | 2.4.2.18 | 1181744.3.1925_5.peg | -
phosphoribosylanthranilate isomerase | N-(5-Phospho-D-ribosyl)anthranilate <=> 1-(2-Carboxyphenylamino)-1-deoxy-D-ribulose 5-phosphate | cytosol | 5.3.1.24 | 1181744.3.1924_9_6.peg | -
indole-3-glycerol-phosphate synthase | 1-(2-Carboxyphenylamino)-1-deoxy-D-ribulose 5-phosphate + H+ => C-(3-Indolyl)-glycerol 3-phosphate + CO2 + H2O | cytosol | 4.1.1.48 | 1181744.3.1924_9_6.peg | -
tryptophan synthase (indoleglycerol phosphate) | C-(3-Indolyl)-glycerol 3-phosphate + L-serine => Glyceraldehyde 3-phosphate + H2O + L-tryptophan | cytosol | 4.2.1.20 | 1181744.3.1922_10.peg or 1181744.3.1923_11.peg | -
(1S,2R)-1-C-(indol-3-yl)glycerol 3-phosphate | C-(3-Indolyl)-glycerol 3-phosphate <=> Glyceraldehyde 3-phosphate + Indole | cytosol | 4.2.1.20 | (A157_RS04400 and A157_RS04405) or A157_RS09300 | -
tryptophan synthase (indole) | Indole + L-serine => H2O + L-tryptophan | cytosol | 4.2.1.122, 4.2.1.20 | (A157_RS04405 and A157_RS04400) or A157_RS09300 | -
L-Tryptophan Decarboxy-Lyase | H+ + L-tryptophan => CO2 + Tryptamine | cytosol | 4.1.1.28 | A157_RS13970 or WP_001005586.1 | -
Tryptophan 2-monooxygenase | O2 + L-tryptophan => CO2 + H2O + Indole-3-acetamide | cytosol | 1.13.12.3 | - | -
Tryptophanase (L-tryptophan) irreversible | H2O + L-tryptophan => Indole + Ammonium + Pyruvate | cytosol | - | - | -
anthranilate synthase 2 | chorismate + Ammonium => anthranilate + H2O + H+ + Pyruvate | cytosol | 4.1.3.27 | (A157_RS04390 and A157_RS04385) or (A157_RS09465 or WP_000052206.1) | -
5-(2-Formylethyl)-4,6-dihydroxypicolinate: NADP+ Oxidoreductase | 5-(beta-Formylethyl)-4,6-dihydroxypicolinate + H2O + NADP+ <=> 5-(beta-Carboxyethyl)-4,6-dihydroxypicolinate + 2 H+ + NADPH | cytosol | - | A157_RS16625 or WP_000799956.1 | -
5-(2-Formylethyl)-4,6-dihydroxypicolinate: NAD+ Oxidoreductase | 5-(beta-Formylethyl)-4,6-dihydroxypicolinate + H2O + NAD+ <=> 5-(beta-Carboxyethyl)-4,6-dihydroxypicolinate + 2 H+ + NADH | cytosol | - | WP_000799956.1 or A157_RS16625 | -
Catalase | 2 3-hydroxyanthranilate + 4 O2 => Cinnavalininate + 2 Hydrogen peroxide + 4 H+ + 2 superoxide | cytosol | 1.11.1.6 | A157_RS14040 or A157_RS02035 | -
Picolinic Acid Decarboxylase | cis,cis-2-amino-3-(3-oxoprop-1-enyl)but-2-enedioate + H+ => 2-aminomuconate 6-semialdehyde(1-) + CO2 | cytosol | 4.1.1.45 | WP_001265681.1 | -

Genes: WP_001005586.1, A157_RS13970, WP_000531952.1, A157_RS22945, A157_RS22360, A157_RS14510, WP_000438725.1, A157_RS19905, WP_000786547.1, WP_000656030.1, 1181744.3.1925_5.peg, 1181744.3.1926_1.peg, A157_RS04390, A157_RS04385, A157_RS09465, WP_000052206.1, A157_RS16625, WP_000799956.1, A157_RS14040, A157_RS02035, 1181744.3.1924_9_6.peg, WP_001265681.1, 1181744.3.1922_10.peg, 1181744.3.1923_11.peg, A157_RS04405, A157_RS04400, A157_RS09300

Subsystem: Tryptophan metabolism